Valine, leucine and isoleucine degradation in an organism or community that the file does not name
Subsystem of AA1 (Toepfer-Lab/C7-maize-syncom), a genome-scale metabolic model of an organism or community that the file does not name. It holds 11 reactions and 14 genes.
The model file names no subsystems; reactions are grouped by the subsystem or pathway that their identifiers have in BiGG, VMH, KEGG or MetaCyc, so a group may be only a fragment of its pathway.

- Trans-2-Methylbut-2-enoyl-CoA + H2O -> (S)-3-Hydroxy-2-methylbutyryl-CoA in the cytosol. 2 Methylprop 2 enoyl CoA  2 Methylbut 2 enoyl CoA (EC 4.2.1.17), encoded by WP_079224875.1 or WP_079224877.1.
- (S)-3-Hydroxy-2-methylbutyryl-CoA + Nicotinamide adenine dinucleotide <-> 2-Methyl-3-acetoacetyl-CoA + H+ + Nicotinamide adenine dinucleotide - reduced in the cytosol. 3 hydroxyacyl CoA dehydrogenase  2 Methylacetoacetyl CoA (EC 1.1.1.178, 1.1.1.35), encoded by WP_079221618.1 or WP_079224216.1.
- 2-Methyl-3-acetoacetyl-CoA + Coenzyme A -> Acetyl-CoA + Propanoyl-CoA in the cytosol. 2-Methylacetyl-CoA thiolase (EC 2.3.1.16, 2.3.1.9), encoded by WP_005416236.1 or WP_152027154.1.
- 3-Methylbut-2-enoyl-CoA + ATP + Bicarbonate -> 3-Methylglutaconyl-CoA + ADP + H+ + Phosphate in the cytosol. Methylcrotonoyl-CoA carboxylase (EC 6.4.1.4), encoded by WP_079224826.1 or (WP_079224824.1 and WP_079224826.1).
- 3-Methylglutaconyl-CoA + H2O <-> Hydroxymethylglutaryl CoA in the cytosol. Methylglutaconyl-CoA hydratase (EC 4.2.1.18), encoded by WP_079221734.1.
- 3-Methylbut-2-enoyl-CoA + ATP + Bicarbonate -> 3-Methylglutaconyl-CoA + ADP + Phosphate + H+ in the cytosol. MCTC_1, encoded by WP_079224733.1.
- 4-Methyl-2-oxopentanoate + Coenzyme A + Nicotinamide adenine dinucleotide <-> CO2 + Isovaleryl-CoA + Nicotinamide adenine dinucleotide - reduced in the cytosol. 2-oxoisovalerate dehydrogenase (acylating; 4-methyl-2-oxopentaoate) (EC 1.2.1.25), encoded by WP_079222440.1 or WP_079223935.1 or (WP_079223930.1 and WP_079223931.1 and WP_079223935.1).
- 3-Methyl-2-oxobutanoate + Coenzyme A + Nicotinamide adenine dinucleotide -> CO2 + Isobutyryl-CoA + Nicotinamide adenine dinucleotide - reduced in the cytosol. 2-oxoisovalerate dehydrogenase (acylating; 3-methyl-2-oxobutanoate) (EC 1.2.1.25), encoded by WP_079222440.1 or WP_079223935.1 or (WP_079223930.1 and WP_079223931.1 and WP_079223935.1).
- Flavin adenine dinucleotide oxidized + Isobutyryl-CoA <-> Flavin adenine dinucleotide reduced + 2-Methylprop-2-enoyl-CoA in the cytosol. R02661, no gene assigned.
- 2-Methylprop-2-enoyl-CoA + H2O -> (S)-3-Hydroxyisobutyryl-CoA in the cytosol. 3-hydroxyacyl-CoA dehydratase (3-hydroxyisobutyryl-CoA) (mitochondria) (EC 4.2.1.17), encoded by WP_079224877.1.
- (S)-3-Methyl-2-oxopentanoate + Coenzyme A + Nicotinamide adenine dinucleotide -> 2-Methylbutanoyl-CoA + CO2 + Nicotinamide adenine dinucleotide - reduced in the cytosol. 2-oxoisovalerate dehydrogenase (acylating; 3-methyl-2-oxopentanoate) (EC 1.2.1.25), encoded by WP_079222440.1 or WP_079223935.1 or (WP_079223930.1 and WP_079223931.1 and WP_079223935.1).